AGORA2 Staphylococcus aureus ST228 10497: genome-scale metabolic model of Staphylococcus aureus ST228 10497 (version 2.01)
AGORA2 reconstructs the metabolism of human-associated microbes: drafts from KBase/ModelSEED refined with the DEMETER pipeline (Heinken et al. 2023, PMID 36658342).

The model has 1379 reactions, 1161 metabolites and 820 genes. Metabolites by compartment: cytosol 1000, extracellular space 161.

Subsystems (reactions, genes):
- Transport, extracellular: 182, 142
- Exchange/demand reaction: 179, 111
- Glycerophospholipid metabolism: 157, 22
- Fatty acid synthesis: 124, 11
- Cell wall biosynthesis: 71, 35
- Nucleotide interconversion: 67, 30
- Valine, leucine, and isoleucine metabolism: 33, 26
- Glycolysis/gluconeogenesis: 32, 31
- Ubiquinone and other terpenoid-quinone biosynthesis: 24, 11
- Folate metabolism: 24, 18
- Arginine and proline metabolism: 23, 24
- Pyrimidine synthesis: 23, 14
- Pyruvate metabolism: 22, 26
- Citric acid cycle: 21, 20
- Glycine, serine, alanine, and threonine metabolism: 21, 22
- Pentose phosphate pathway: 20, 19
- Methionine and cysteine metabolism: 19, 20
- Peptide metabolism: 18, 3
- Histidine metabolism: 17, 16
- Vitamin B2 metabolism: 14, 13
- Aminosugar metabolism: 13, 16
- Reactions with no subsystem: 13, 19
- Vitamin B12 metabolism: 11, 3
- CoA synthesis: 11, 10
- Purine synthesis: 11, 11
- Phenylalanine metabolism: 11, 11
- Purine catabolism: 10, 9
- Heme synthesis: 10, 10
- Pyrimidine catabolism: 10, 4
- NAD metabolism: 10, 8
- Galactose metabolism: 9, 8
- Tryptophan metabolism: 9, 15
- Fatty acid oxidation: 9, 8
- Thiamine metabolism: 9, 9
- Lysine metabolism: 8, 9
- Alanine and aspartate metabolism: 8, 8
- Glutamate metabolism: 7, 8
- Terpenoid backbone biosynthesis: 7, 5
- Glyoxylate and dicarboxylate metabolism: 7, 9
- Glutathione metabolism: 6, 4
- Urea cycle: 6, 8
- Cholesterol metabolism: 6, 5
- Fructose and mannose metabolism: 6, 6
- Propanoate metabolism: 5, 7
- Butanoate metabolism: 5, 5
- Squalene and cholesterol synthesis: 5, 6
- Starch and sucrose metabolism: 5, 3
- Unassigned: 5, 4
- Beta-alanine metabolism: 4, 3
- Drug metabolism: 4, 3
- Nucleotide salvage pathway: 4, 4
- Biotin metabolism: 4, 5
- Pentose and glucuronate interconversions: 3, 3
- Tetrahydrobiopterin metabolism: 3, 2
- Naphthalene degradation: 3, 1
- Inositol phosphate metabolism: 3, 1
- Tyrosine metabolism: 3, 4
- ROS detoxification: 3, 8
- Polycyclic aromatic hydrocarbon degradation: 2, 1
- Vitamin B6 metabolism: 2, 3
- Aminobenzoate degradation: 2, 2
- Methane metabolism: 2, 2
- Oxidative phosphorylation: 2, 5
- tRNA Charging: 2, 2
- Nitrogen metabolism: 2, 1
- Sulfur metabolism: 2, 4
- Benzoate degradation: 1, 1
- Miscellaneous: 1, 0
- Selenoamino acid metabolism: 1, 1
- Biosynthesis of siderophore group nonribosomal peptides: 1, 1
- Lipoate metabolism: 1, 2
- Others: 1, 1